Pentose phosphate pathway in Erythranthe guttata
Subsystem of Erythranthe_guttata_SEED_model (dengxiao01/model_contorl), a genome-scale metabolic model of Erythranthe guttata. It holds 17 reactions and 14 genes.
The model file names no subsystems; reactions are grouped by the subsystem or pathway that their identifiers have in BiGG, VMH, KEGG or MetaCyc, so a group may be only a fragment of its pathway.

- ATP + ribose-5-phosphate -> AMP + H+ + PRPP in the cytosol_0. ATP D ribose 5 phosphate diphosphotransferase (EC 2.7.6.1), encoded by Migut.E00920.1.
- ribose-5-phosphate <-> D-Ribulose5-phosphate in the cytosol_0. D ribose 5 phosphate aldose ketose isomerase (EC 5.3.1.6), encoded by Migut.N03150.1 or Migut.E00408.1 or Migut.L00759.1.
- ribose-5-phosphate <-> D-Ribulose5-phosphate in the nucleus_0. D ribose 5 phosphate aldose ketose isomerase n0 (EC 5.3.1.6), encoded by Migut.N03150.1 or Migut.E00408.1 or Migut.L00759.1.
- NADP + 6-Phospho-D-gluconate -> NADPH + CO2 + D-Ribulose5-phosphate in the mitochondria_0. 6-Phospho-D-gluconate:NADP+ 2-oxidoreductase (decarboxylating) (EC 1.1.1.351, 1.1.1.44), encoded by Migut.E01226.1.
- Glyceraldehyde3-phosphate + Sedoheptulose7-phosphate <-> ribose-5-phosphate + D-Xylulose5-phosphate in the stroma_0. Sedoheptulose 7 phosphate D glyceraldehyde 3 phosphate glycolaldehyde transferase d0 (EC 2.2.1.1), encoded by Migut.B01620.1.
- ATP + ribose-5-phosphate -> AMP + H+ + PRPP in the stroma_0. ATP D ribose 5 phosphate diphosphotransferase d0 (EC 2.7.6.1), encoded by Migut.E00920.1.
- ribose-5-phosphate <-> D-Ribulose5-phosphate in the stroma_0. D ribose 5 phosphate aldose ketose isomerase d0 (EC 5.3.1.6), encoded by Migut.N03150.1 or Migut.E00408.1 or Migut.L00759.1.
- D-Ribulose5-phosphate <-> D-Xylulose5-phosphate in the stroma_0. D-Ribulose-5-phosphate 3-epimerase (EC 5.1.3.1), encoded by Migut.I00206.1.
- Glyceraldehyde3-phosphate + 6-O-phosphonato-beta-D-fructofuranose <-> D-Xylulose5-phosphate + D-Erythrose4-phosphate in the stroma_0. beta D Fructose 6 phosphate D glyceraldehyde 3 phosphate glycolaldehyde transferase d0 (EC 2.2.1.1), encoded by Migut.B01620.1.
- Glyceraldehyde3-phosphate + Sedoheptulose7-phosphate <-> D-Erythrose4-phosphate + 6-O-phosphonato-beta-D-fructofuranose in the stroma_0. TRANSALDOL-RXN (EC 2.2.1.2), encoded by Migut.E01048.1 or Migut.K01049.1.
- ATP + GLCN -> ADP + H+ + 6-Phospho-D-gluconate in the cytosol_0. ATP:D-Gluconate 6-phosphotransferase (EC 2.7.1.12), encoded by unknown gene.
- NADP + 6-Phospho-D-gluconate -> NADPH + CO2 + D-Ribulose5-phosphate in the cytosol_0. 6-Phospho-D-gluconate:NADP+ 2-oxidoreductase (decarboxylating) (EC 1.1.1.351, 1.1.1.44), encoded by Migut.E01226.1.
- H2O + 6-phospho-D-glucono-1-5-lactone <-> H+ + 6-Phospho-D-gluconate in the cytosol_0. 6-Phospho-D-glucono-1,5-lactone lactonohydrolase (EC 3.1.1.31), encoded by Migut.E00043.1.
- NADP + beta-D-Glucose 6-phosphate <-> NADPH + H+ + 6-phospho-D-glucono-1-5-lactone in the cytosol_0. beta-D-Glucose-6-phosphate:NADP+ 1-oxoreductase (EC 1.1.1.49), encoded by Migut.M00044.1 or Migut.H00061.1 or Migut.K01437.1 or Migut.K01008.1.
- NADP + beta-D-Glucose 6-phosphate <-> NADPH + H+ + 6-phospho-D-glucono-1-5-lactone in the stroma_0. beta-D-Glucose-6-phosphate:NADP+ 1-oxoreductase (EC 1.1.1.49), encoded by Migut.M00044.1 or Migut.H00061.1 or Migut.K01437.1 or Migut.K01008.1.
- H2O + 6-phospho-D-glucono-1-5-lactone <-> H+ + 6-Phospho-D-gluconate in the stroma_0. 6-Phospho-D-glucono-1,5-lactone lactonohydrolase (EC 3.1.1.31), encoded by Migut.E00043.1.
- NADP + 6-Phospho-D-gluconate -> NADPH + CO2 + D-Ribulose5-phosphate in the stroma_0. 6-Phospho-D-gluconate:NADP+ 2-oxidoreductase (decarboxylating) (EC 1.1.1.351, 1.1.1.44), encoded by Migut.E01226.1.

Genes: Migut.E00920.1, Migut.N03150.1, Migut.E00408.1, Migut.L00759.1, Migut.E01226.1, Migut.I00206.1, Migut.B01620.1, Migut.E00043.1, Migut.M00044.1, Migut.H00061.1, Migut.K01437.1, Migut.K01008.1, Migut.E01048.1, Migut.K01049.1